Glycerophospholipid metabolism in Escherichia coli O55 H7 str USDA 5905 (part 2 of 2)
Subsystem of AGORA2 Escherichia coli O55 H7 str USDA 5905, a genome-scale metabolic model of Escherichia coli O55 H7 str USDA 5905, version 2.01. It holds 190 reactions and 30 genes.

98. anteisoheptadecanoyl-CDPdiacylglycerolsn-glycerol-3-phosphate 3-phosphatidyltransferase, EC 2.7.8.5
   CDP-1,2-dianteisoheptadecanoylglycerol (14-methyl-hexadecanoyl, anteiso-C17) + Glycerol 3-phosphate => CMP + proton + Phosphatidylglycerophosphate (14-methyl-hexadecanoyl, anteiso-C17)  (cytosol)
   Genes: L241_RS07270 or L241_RS03485

99. anteisoheptadecanoyl-Phosphatidylglycerophosphate phosphohydrolase, EC 3.1.3.27
   Water + Phosphatidylglycerophosphate (14-methyl-hexadecanoyl, anteiso-C17) => Phosphatidylglycerol (14-methyl-hexadecanoyl, anteiso-C17) + hydrogenphosphate  (cytosol)
   Genes: L241_RS23645 or L241_RS03055

100. anteisoheptadecanoyl-CDPdiacylglycerol-serine O-phosphatidyltransferase, EC 2.7.8.8
   CDP-1,2-dianteisoheptadecanoylglycerol (14-methyl-hexadecanoyl, anteiso-C17) + L-serine => CMP + proton + Phosphatidylserine (14-methyl-hexadecanoyl, anteiso-C17)  (cytosol)
   Genes: L241_RS14630

101. anteisoheptadecanoyl-phosphatidylserine decarboxylase, EC 4.1.1.65
   proton + Phosphatidylserine (14-methyl-hexadecanoyl, anteiso-C17) => Carbon dioxide + Phosphatidylethanolamine (14-methyl-hexadecanoyl, anteiso-C17)  (cytosol)
   Genes: L241_RS01975

102. isotetradecanoyl-glycerol-3-phosphate O-acyltransferase, EC 2.3.1.15
   Glycerol 3-phosphate + proton + fa1coa,Iso-C14:0 CoA Isotetradecanoyl-CoA => 1-isotetradecanoyl-sn-glycerol 3-phosphate (12-methyl-tridecanoyl, iso-C14) + Coenzyme A  (cytosol)
   Genes: L241_RS02650 or (L241_RS28765 and L241_RS09845)

103. isotetradecanoyl-1-acylglycerol-3-phosphate O-acyltransferase, EC 2.3.1.51
   1-isotetradecanoyl-sn-glycerol 3-phosphate (12-methyl-tridecanoyl, iso-C14) + fa1coa,Iso-C14:0 CoA Isotetradecanoyl-CoA => Coenzyme A + proton + 1,2-diisotetradecanoyl-sn-glycerol 3-phosphate (12-methyl-tridecanoyl, iso-C14)  (cytosol)
   Genes: L241_RS28975

104. isotetradecanoyl-phosphatidate cytidylyltransferase, EC 2.7.7.41
   CTP + proton + 1,2-diisotetradecanoyl-sn-glycerol 3-phosphate (12-methyl-tridecanoyl, iso-C14) => CDP-1,2-diisotetradecanoylglycerol (12-methyl-tridecanoyl, iso-C14) + Diphosphate  (cytosol)
   Genes: L241_RS16485 or L241_RS03490

105. isotetradecanoyl-CDPdiacylglycerolsn-glycerol-3-phosphate 3-phosphatidyltransferase, EC 2.7.8.5
   CDP-1,2-diisotetradecanoylglycerol (12-methyl-tridecanoyl, iso-C14) + Glycerol 3-phosphate => CMP + proton + Phosphatidylglycerophosphate (12-methyltridecanoyl, iso-C14)  (cytosol)
   Genes: L241_RS07270 or L241_RS03485

106. isotetradecanoyl-Phosphatidylglycerophosphate phosphohydrolase, EC 3.1.3.27
   Water + Phosphatidylglycerophosphate (12-methyltridecanoyl, iso-C14) => Phosphatidylglycerol (12-methyltridecanoyl, iso-C14) + hydrogenphosphate  (cytosol)
   Genes: L241_RS23645 or L241_RS03055

107. isotetradecanoyl-CDPdiacylglycerol-serine O-phosphatidyltransferase, EC 2.7.8.8
   CDP-1,2-diisotetradecanoylglycerol (12-methyl-tridecanoyl, iso-C14) + L-serine => CMP + proton + Phosphatidylserine (12-methyl-tridecanoyl, iso-C14)  (cytosol)
   Genes: L241_RS14630

108. isotetradecanoyl-phosphatidylserine decarboxylase, EC 4.1.1.65
   proton + Phosphatidylserine (12-methyl-tridecanoyl, iso-C14) => Carbon dioxide + Phosphatidylethanolamine (12-methyl-tridecanoyl, iso-C14)  (cytosol)
   Genes: L241_RS01975

109. isopentadecanoyl-glycerol-3-phosphate O-acyltransferase, EC 2.3.1.15
   Glycerol 3-phosphate + proton + fa3coa,Iso-C15:0 CoA Isopentadecanoyl-CoA => 1-isopentadecanoyl-sn-glycerol 3-phosphate (13-methyl-tetradecanoyl, iso-C15) + Coenzyme A  (cytosol)
   Genes: L241_RS02650 or (L241_RS09845 and L241_RS28765)

110. isopentadecanoyl-1-acylglycerol-3-phosphate O-acyltransferase, EC 2.3.1.51
   1-isopentadecanoyl-sn-glycerol 3-phosphate (13-methyl-tetradecanoyl, iso-C15) + fa3coa,Iso-C15:0 CoA Isopentadecanoyl-CoA => Coenzyme A + proton + 1,2-diisopentadecanoyl-sn-glycerol 3-phosphate (13-methyl-tetradecanoyl, iso-C15)  (cytosol)
   Genes: L241_RS28975

111. isopentadecanoyl-phosphatidate cytidylyltransferase, EC 2.7.7.41
   CTP + proton + 1,2-diisopentadecanoyl-sn-glycerol 3-phosphate (13-methyl-tetradecanoyl, iso-C15) => CDP-1,2-diisopentadecanoylglycerol (13-methyl-tetradecanoyl, iso-C15) + Diphosphate  (cytosol)
   Genes: L241_RS16485 or L241_RS03490

112. isopentadecanoyl-CDPdiacylglycerolsn-glycerol-3-phosphate 3-phosphatidyltransferase, EC 2.7.8.5
   CDP-1,2-diisopentadecanoylglycerol (13-methyl-tetradecanoyl, iso-C15) + Glycerol 3-phosphate => CMP + proton + Phosphatidylglycerophosphate (13-methyltetradecanoyl, iso-C15)  (cytosol)
   Genes: L241_RS07270 or L241_RS03485

113. isopentadecanoyl-Phosphatidylglycerophosphate phosphohydrolase, EC 3.1.3.27
   Water + Phosphatidylglycerophosphate (13-methyltetradecanoyl, iso-C15) => Phosphatidylglycerol (13-methyltetradecanoyl, iso-C15) + hydrogenphosphate  (cytosol)
   Genes: L241_RS23645 or L241_RS03055

114. isopentadecanoyl-CDPdiacylglycerol-serine O-phosphatidyltransferase, EC 2.7.8.8
   CDP-1,2-diisopentadecanoylglycerol (13-methyl-tetradecanoyl, iso-C15) + L-serine => CMP + proton + Phosphatidylserine (13-methyl-tetradecanoyl, iso-C15)  (cytosol)
   Genes: L241_RS14630

115. isopentadecanoyl-phosphatidylserine decarboxylase, EC 4.1.1.65
   proton + Phosphatidylserine (13-methyl-tetradecanoyl, iso-C15) => Carbon dioxide + Phosphatidylethanolamine (13-methyl-tetradecanoyl, iso-C15)  (cytosol)
   Genes: L241_RS01975

116. isohexadecanoyl-glycerol-3-phosphate O-acyltransferase, EC 2.3.1.15
   Glycerol 3-phosphate + proton + fa6coa,Iso-C16:0 CoA Isohexadecanoyl-CoA => 1-isohexadecanoyl-sn-glycerol 3-phosphate (14-methyl-pentadecanoyl, iso-C16) + Coenzyme A  (cytosol)
   Genes: L241_RS02650 or (L241_RS28765 and L241_RS09845)

117. isohexadecanoyl-1-acylglycerol-3-phosphate O-acyltransferase, EC 2.3.1.51
   1-isohexadecanoyl-sn-glycerol 3-phosphate (14-methyl-pentadecanoyl, iso-C16) + fa6coa,Iso-C16:0 CoA Isohexadecanoyl-CoA => Coenzyme A + proton + 1,2-diisohexadecanoyl-sn-glycerol 3-phosphate (14-methyl-pentadecanoyl, iso-C16)  (cytosol)
   Genes: L241_RS28975

118. isohexadecanoyl-phosphatidate cytidylyltransferase, EC 2.7.7.41
   CTP + proton + 1,2-diisohexadecanoyl-sn-glycerol 3-phosphate (14-methyl-pentadecanoyl, iso-C16) => CDP-1,2-diisohexadecanoylglycerol (14-methyl-pentadecanoyl, iso-C16) + Diphosphate  (cytosol)
   Genes: L241_RS03490 or L241_RS16485

119. isohexadecanoyl-CDPdiacylglycerolsn-glycerol-3-phosphate 3-phosphatidyltransferase, EC 2.7.8.5
   CDP-1,2-diisohexadecanoylglycerol (14-methyl-pentadecanoyl, iso-C16) + Glycerol 3-phosphate => CMP + proton + Phosphatidylglycerophosphate (14-methylpentadecanoyl, iso-C16)  (cytosol)
   Genes: L241_RS03485 or L241_RS07270

120. isohexadecanoyl-Phosphatidylglycerophosphate phosphohydrolase, EC 3.1.3.27
   Water + Phosphatidylglycerophosphate (14-methylpentadecanoyl, iso-C16) => Phosphatidylglycerol (14-methylpentadecanoyl, iso-C16) + hydrogenphosphate  (cytosol)
   Genes: L241_RS23645 or L241_RS03055

121. isohexadecanoyl-CDPdiacylglycerol-serine O-phosphatidyltransferase, EC 2.7.8.8
   CDP-1,2-diisohexadecanoylglycerol (14-methyl-pentadecanoyl, iso-C16) + L-serine => CMP + proton + Phosphatidylserine (14-methyl-pentadecanoyl, iso-C16)  (cytosol)
   Genes: L241_RS14630

122. isohexadecanoyl-phosphatidylserine decarboxylase, EC 4.1.1.65
   proton + Phosphatidylserine (14-methyl-pentadecanoyl, iso-C16) => Carbon dioxide + Phosphatidylethanolamine (14-methyl-pentadecanoyl, iso-C16)  (cytosol)
   Genes: L241_RS01975

123. isoheptadecanoyl-glycerol-3-phosphate O-acyltransferase, EC 2.3.1.15
   Glycerol 3-phosphate + fa11coa, Iso-C17:0 CoA Isoheptadecanoyl-CoA => 1-isoheptadecanoyl-sn-glycerol 3-phosphate (15-methyl-hexadecanoyl, iso-C17) + Coenzyme A  (cytosol)
   Genes: L241_RS02650 or (L241_RS28765 and L241_RS09845)

124. isoheptadecanoyl-1-acylglycerol-3-phosphate O-acyltransferase, EC 2.3.1.51
   1-isoheptadecanoyl-sn-glycerol 3-phosphate (15-methyl-hexadecanoyl, iso-C17) + fa11coa, Iso-C17:0 CoA Isoheptadecanoyl-CoA => Coenzyme A + 1,2-diisoheptadecanoyl-sn-glycerol 3-phosphate (15-methyl-hexadecanoyl, iso-C17)  (cytosol)
   Genes: L241_RS28975

125. isoheptadecanoyl-phosphatidate cytidylyltransferase, EC 2.7.7.41
   CTP + proton + 1,2-diisoheptadecanoyl-sn-glycerol 3-phosphate (15-methyl-hexadecanoyl, iso-C17) => CDP-1,2-diisoheptadecanoylglycerol (15-methyl-hexadecanoyl, iso-C17) + Diphosphate  (cytosol)
   Genes: L241_RS03490 or L241_RS16485

126. isoheptadecanoyl-CDPdiacylglycerolsn-glycerol-3-phosphate 3-phosphatidyltransferase, EC 2.7.8.5
   CDP-1,2-diisoheptadecanoylglycerol (15-methyl-hexadecanoyl, iso-C17) + Glycerol 3-phosphate => CMP + proton + Phosphatidylglycerophosphate (15-methyl-hexadecanoyl, iso-C17)  (cytosol)
   Genes: L241_RS03485 or L241_RS07270

127. isoheptadecanoyl-Phosphatidylglycerophosphate phosphohydrolase, EC 3.1.3.27
   Water + Phosphatidylglycerophosphate (15-methyl-hexadecanoyl, iso-C17) => Phosphatidylglycerol (15-methyl-hexadecanoyl, iso-C17) + hydrogenphosphate  (cytosol)
   Genes: L241_RS23645 or L241_RS03055

128. isoheptadecanoyl-CDPdiacylglycerol-serine O-phosphatidyltransferase, EC 2.7.8.8
   CDP-1,2-diisoheptadecanoylglycerol (15-methyl-hexadecanoyl, iso-C17) + L-serine => CMP + proton + Phosphatidylserine (15-methyl-hexadecanoyl, iso-C17)  (cytosol)
   Genes: L241_RS14630

129. isoheptadecanoyl-phosphatidylserine decarboxylase, EC 4.1.1.65
   proton + Phosphatidylserine (15-methyl-hexadecanoyl, iso-C17) => Carbon dioxide + Phosphatidylethanolamine (15-methyl-hexadecanoyl, iso-C17)  (cytosol)
   Genes: L241_RS01975

130. Glycerol-3-Phosphate Dehydrogenase (NAD), EC 1.1.1.94
   Glycerol 3-phosphate + Nicotinamide adenine dinucleotide <=> Dihydroxyacetone phosphate + proton + Nicotinamide adenine dinucleotide - reduced  (cytosol)
   Genes: L241_RS25830

131. Alkaline Phosphatase, EC 3.1.3.1
   Dihydroxyacetone phosphate + Water => glycerone + hydrogenphosphate  (cytosol)
   Genes: L241_RS23445

132. glycerol-3-phosphate dehydrogenase (NADP), EC 1.1.1.94
   Glycerol 3-phosphate + Nicotinamide adenine dinucleotide phosphate => Dihydroxyacetone phosphate + proton + Nicotinamide adenine dinucleotide phosphate - reduced  (cytosol)
   Genes: L241_RS25830

133. glycerol-3-phosphate dehydrogenase (ubiquinone-8), EC 1.1.99.5
   Glycerol 3-phosphate + Ubiquinone-8 => Dihydroxyacetone phosphate + Ubiquinol-8  (cytosol)
   Genes: L241_RS27570 or (L241_RS10995 and L241_RS11000)

134. glycerol-3-phosphate dehydrogenase (menaquinone-8), EC 1.1.99.5
   Glycerol 3-phosphate + Menaquinone 8 => Dihydroxyacetone phosphate + Menaquinol 8  (cytosol)
   Genes: L241_RS27570 or (L241_RS11000 and L241_RS10995)

135. glycerol-3-phosphate dehydrogenase (demethylmenaquinone-8), EC 1.1.99.5
   2-Demethylmenaquinone 8 + Glycerol 3-phosphate => 2-Demethylmenaquinol 8 + Dihydroxyacetone phosphate  (cytosol)
   Genes: L241_RS27570 or (L241_RS11000 and L241_RS10995)

136. glycerol 3 phosphate dehydrogenase FAD irreversible
   Flavin adenine dinucleotide oxidized + Glycerol 3-phosphate => Dihydroxyacetone phosphate + Flavin adenine dinucleotide reduced  (cytosol)
   Genes: L241_RS11000 or L241_RS27570 or L241_RS10995

137. Phosphatidylserine syntase (n-C14:0), EC 2.7.8.8
   CDP-1,2-ditetradecanoylglycerol + L-serine => CMP + proton + phosphatidylserine (ditetradecanoyl, n-C14:0)  (cytosol)
   Genes: L241_RS14630

138. Phosphatidylserine decarboxylase (n-C14:0), EC 4.1.1.65
   proton + phosphatidylserine (ditetradecanoyl, n-C14:0) => Carbon dioxide + phosphatidylethanolamine (ditetradecanoyl, n-C14:0)  (cytosol)
   Genes: L241_RS01975

139. 6-carboxyhexanoate-CoA ligase, EC 6.2.1.14
   ATP + Coenzyme A + Pimelate => AMP + Pimeloyl-CoA + Diphosphate  (cytosol)

140. diacylglycerol kinase (n-C12:0), EC 2.7.1.107
   1,2-Diacyl-sn-glycerol (didodecanoyl, n-C12:0) + ATP => ADP + proton + 1,2-didodecanoyl-sn-glycerol 3-phosphate  (cytosol)
   Genes: L241_RS02645

141. diacylglycerol kinase (n-C14:0), EC 2.7.1.107
   1,2-Diacyl-sn-glycerol (ditetradecanoyl, n-C14:0) + ATP => ADP + proton + 1,2-ditetradecanoyl-sn-glycerol 3-phosphate  (cytosol)
   Genes: L241_RS02645

142. diacylglycerol kinase (n-C14:1), EC 2.7.1.107
   1,2-Diacyl-sn-glycerol (ditetradec-7-enoyl, n-C14:1) + ATP => ADP + proton + 1,2-ditetradec-7-enoyl-sn-glycerol 3-phosphate  (cytosol)
   Genes: L241_RS02645

143. diacylglycerol kinase (n-C16:0), EC 2.7.1.107
   1,2-Diacyl-sn-glycerol (dihexadecanoyl, n-C16:0) + ATP => ADP + proton + 1,2-dihexadecanoyl-sn-glycerol 3-phosphate  (cytosol)
   Genes: L241_RS02645

144. diacylglycerol kinase (n-C16:1), EC 2.7.1.107
   1,2-Diacyl-sn-glycerol (dihexadec-9-enoyl, n-C16:1) + ATP => ADP + proton + 1,2-dihexadec-9-enoyl-sn-glycerol 3-phosphate  (cytosol)
   Genes: L241_RS02645

145. diacylglycerol kinase (n-C18:0), EC 2.7.1.107
   1,2-Diacyl-sn-glycerol (dioctadecanoyl, n-C18:0) + ATP => ADP + proton + 1,2-dioctadecanoyl-sn-glycerol 3-phosphate  (cytosol)
   Genes: L241_RS02645

146. diacylglycerol kinase (n-C18:1), EC 2.7.1.107
   1,2-Diacyl-sn-glycerol (dioctadec-11-enoyl, n-C18:1) + ATP => ADP + proton + 1,2-dioctadec-11-enoyl-sn-glycerol 3-phosphate  (cytosol)
   Genes: L241_RS02645

147. Glycerophosphodiester Phosphodiesterase (Glycerophosphocholine), EC 3.1.4.2, 3.1.4.46
   sn-Glycero-3-phosphocholine + Water => Choline + Glycerol 3-phosphate + proton  (cytosol)
   Genes: L241_RS27435 or L241_RS10985

148. anteisoheptadecanoyl-Diacylglycerol kinase, EC 2.7.1.107
   1,2-Dianteisoheptadecanoyl-sn-glycerol + ATP => ADP + proton + 1,2-dianteisoheptadecanoyl-sn-glycerol 3-phosphate (14-methyl-hexadecanoyl, anteiso-C17)  (cytosol)
   Genes: L241_RS02645

149. anteisopentadecanoyl-Diacylglycerol kinase, EC 2.7.1.107
   1,2-Dianteisopentadecanoyl-sn-glycerol + ATP => ADP + proton + 1,2-dianteisopentadecanoyl-sn-glycerol 3-phosphate (12-methyl-tetradecanoyl, anteiso-C15)  (cytosol)
   Genes: L241_RS02645

150. isoheptadecanoyl-Diacylglycerol kinase, EC 2.7.1.107
   1,2-Diisoheptadecanoyl-sn-glycerol + ATP => ADP + proton + 1,2-diisoheptadecanoyl-sn-glycerol 3-phosphate (15-methyl-hexadecanoyl, iso-C17)  (cytosol)
   Genes: L241_RS02645

151. isohexadecanoyl-Diacylglycerol kinase, EC 2.7.1.107
   1,2-Diisohexadecanoyl-sn-glycerol + ATP => ADP + proton + 1,2-diisohexadecanoyl-sn-glycerol 3-phosphate (14-methyl-pentadecanoyl, iso-C16)  (cytosol)
   Genes: L241_RS02645

152. isopentadecanoyl-Diacylglycerol kinase, EC 2.7.1.107
   1,2-Diisopentadecanoyl-sn-glycerol + ATP => ADP + proton + 1,2-diisopentadecanoyl-sn-glycerol 3-phosphate (13-methyl-tetradecanoyl, iso-C15)  (cytosol)
   Genes: L241_RS02645

153. isotetradecanoyl-Diacylglycerol kinase, EC 2.7.1.107
   1,2-Diisotetradecanoyl-sn-glycerol + ATP => ADP + proton + 1,2-diisotetradecanoyl-sn-glycerol 3-phosphate (12-methyl-tridecanoyl, iso-C14)  (cytosol)
   Genes: L241_RS02645

154. Lysophospholipase L1 (2-acylglycerophosphoethanolamine, n-C12:0), EC 3.1.1.5
   1-Acyl-sn-glycero-3-phosphoethanolamine (n-C12:0) + Water => laurate + sn-Glycero-3-phosphoethanolamine + proton  (cytosol)
   Genes: L241_RS12970

155. Glycerophosphodiester phosphodiesterase (Glycerophosphoethanolamine), EC 3.1.4.46
   sn-Glycero-3-phosphoethanolamine + Water => Ethanolamine + Glycerol 3-phosphate + proton  (cytosol)
   Genes: L241_RS27435 or L241_RS10985

156. Lysophospholipase L1 (2-acylglycerophosphoethanolamine, n-C14:0), EC 3.1.1.5
   1-Acyl-sn-glycero-3-phosphoethanolamine (n-C14:0) + Water => sn-Glycero-3-phosphoethanolamine + proton + tetradecanoate (n-C14:0)  (cytosol)
   Genes: L241_RS12970

157. Lysophospholipase L1 (2-acylglycerophosphoethanolamine, n-C14:1), EC 3.1.1.5
   1-Acyl-sn-glycero-3-phosphoethanolamine (n-C14:1) + Water => sn-Glycero-3-phosphoethanolamine + proton + tetradecenoate (n-C14:1)  (cytosol)
   Genes: L241_RS12970

158. Lysophospholipase L1 (2-acylglycerophosphoethanolamine, n-C16:0), EC 3.1.1.5
   1-Acyl-sn-glycero-3-phosphoethanolamine (n-C16:0) + Water => sn-Glycero-3-phosphoethanolamine + proton + Hexadecanoate (n-C16:0)  (cytosol)
   Genes: L241_RS12970

159. Lysophospholipase L1 (2-acylglycerophosphoethanolamine, n-C16:1), EC 3.1.1.5
   1-Acyl-sn-glycero-3-phosphoethanolamine (n-C16:1) + Water => sn-Glycero-3-phosphoethanolamine + proton + Hexadecenoate (n-C16:1)  (cytosol)
   Genes: L241_RS12970

160. Lysophospholipase L1 (2-acylglycerophosphoethanolamine, n-C18:0), EC 3.1.1.5
   1-Acyl-sn-glycero-3-phosphoethanolamine (n-C18:0) + Water => sn-Glycero-3-phosphoethanolamine + proton + octadecanoate (n-C18:0)  (cytosol)
   Genes: L241_RS12970

161. Lysophospholipase L1 (2-acylglycerophosphoethanolamine, n-C18:1), EC 3.1.1.5
   1-Acyl-sn-glycero-3-phosphoethanolamine (n-C18:1) + Water => sn-Glycero-3-phosphoethanolamine + proton + octadecenoate (n-C18:1)  (cytosol)
   Genes: L241_RS12970

162. Lysophospholipase L1 (2-acylglycerophosphoglycerol, n-C12:0), EC 3.1.1.5
   1-Acyl-sn-glycero-3-phosphoglycerol (n-C12:0) + Water => laurate + Glycerophosphoglycerol + proton  (cytosol)
   Genes: L241_RS12970

163. Glycerophosphodiester phosphodiesterase (Glycerophosphoglycerol), EC 3.1.4.46
   Glycerophosphoglycerol + Water => Glycerol 3-phosphate + Glycerol + proton  (cytosol)
   Genes: L241_RS27435 or L241_RS10985

164. Lysophospholipase L1 (2-acylglycerophosphoglycerol, n-C14:0), EC 3.1.1.5
   1-Acyl-sn-glycero-3-phosphoglycerol (n-C14:0) + Water => Glycerophosphoglycerol + proton + tetradecanoate (n-C14:0)  (cytosol)
   Genes: L241_RS12970

165. Lysophospholipase L1 (2-acylglycerophosphoglycerol, n-C14:1), EC 3.1.1.5
   1-Acyl-sn-glycero-3-phosphoglycerol (n-C14:1) + Water => Glycerophosphoglycerol + proton + tetradecenoate (n-C14:1)  (cytosol)
   Genes: L241_RS12970

166. Lysophospholipase L1 (2-acylglycerophosphoglycerol, n-C16:0), EC 3.1.1.5
   1-Acyl-sn-glycero-3-phosphoglycerol (n-C16:0) + Water => Glycerophosphoglycerol + proton + Hexadecanoate (n-C16:0)  (cytosol)
   Genes: L241_RS12970

167. Lysophospholipase L1 (2-acylglycerophosphoglycerol, n-C16:1), EC 3.1.1.5
   1-Acyl-sn-glycero-3-phosphoglycerol (n-C16:1) + Water => Glycerophosphoglycerol + proton + Hexadecenoate (n-C16:1)  (cytosol)
   Genes: L241_RS12970

168. Lysophospholipase L1 (2-acylglycerophosphoglycerol, n-C18:0), EC 3.1.1.5
   1-Acyl-sn-glycero-3-phosphoglycerol (n-C18:0) + Water => Glycerophosphoglycerol + proton + octadecanoate (n-C18:0)  (cytosol)
   Genes: L241_RS12970

169. Lysophospholipase L1 (2-acylglycerophosphoglycerol, n-C18:1), EC 3.1.1.5
   1-Acyl-sn-glycero-3-phosphoglycerol (n-C18:1) + Water => Glycerophosphoglycerol + proton + octadecenoate (n-C18:1)  (cytosol)
   Genes: L241_RS12970

170. Lysophospholipase L2 (2-acylglycerophosphotidate, n-C12:0), EC 3.1.1.5
   2-dodecanoyl-sn-glycerol 3-phosphate + Water => laurate + Glycerol 3-phosphate + 2 proton  (cytosol)
   Genes: L241_RS12970

171. Lysophospholipase L2 (2-acylglycerophosphotidate, n-C14:0), EC 3.1.1.5
   2-tetradecanoyl-sn-glycerol 3-phosphate + Water => Glycerol 3-phosphate + 2 proton + tetradecanoate (n-C14:0)  (cytosol)
   Genes: L241_RS12970

172. Lysophospholipase L2 (2-acylglycerophosphotidate, n-C14:1), EC 3.1.1.5
   2-tetradec-7-enoyl-sn-glycerol 3-phosphate + Water => Glycerol 3-phosphate + 2 proton + tetradecenoate (n-C14:1)  (cytosol)
   Genes: L241_RS12970

173. Lysophospholipase L2 (2-acylglycerophosphotidate, n-C16:0), EC 3.1.1.5
   2-hexadecanoyl-sn-glycerol 3-phosphate + Water => Glycerol 3-phosphate + 2 proton + Hexadecanoate (n-C16:0)  (cytosol)
   Genes: L241_RS12970

174. Lysophospholipase L2 (2-acylglycerophosphotidate, n-C16:1), EC 3.1.1.5
   2-hexadec-9-enoyl-sn-glycerol 3-phosphate + Water => Glycerol 3-phosphate + 2 proton + Hexadecenoate (n-C16:1)  (cytosol)
   Genes: L241_RS12970

175. Lysophospholipase L2 (2-acylglycerophosphotidate, n-C18:0), EC 3.1.1.5
   2-octadecanoyl-sn-glycerol 3-phosphate + Water => Glycerol 3-phosphate + 2 proton + octadecanoate (n-C18:0)  (cytosol)
   Genes: L241_RS12970

176. Lysophospholipase L2 (2-acylglycerophosphotidate, n-C18:1), EC 3.1.1.5
   2-octadec-11-enoyl-sn-glycerol 3-phosphate + Water => Glycerol 3-phosphate + 2 proton + octadecenoate (n-C18:1)  (cytosol)
   Genes: L241_RS12970

177. Lysophospholipase L2 (2-acylglycerophosphoethanolamine, n-C12:0), EC 3.1.1.5
   2-Acyl-sn-glycero-3-phosphoethanolamine (n-C12:0) + Water => laurate + sn-Glycero-3-phosphoethanolamine + proton  (cytosol)
   Genes: L241_RS12970

178. Lysophospholipase L2 (2-acylglycerophosphoethanolamine, n-C14:0), EC 3.1.1.5
   2-Acyl-sn-glycero-3-phosphoethanolamine (n-C14:0) + Water => sn-Glycero-3-phosphoethanolamine + proton + tetradecanoate (n-C14:0)  (cytosol)
   Genes: L241_RS12970

179. Lysophospholipase L2 (2-acylglycerophosphoethanolamine, n-C14:1), EC 3.1.1.5
   2-Acyl-sn-glycero-3-phosphoethanolamine (n-C14:1) + Water => sn-Glycero-3-phosphoethanolamine + proton + tetradecenoate (n-C14:1)  (cytosol)
   Genes: L241_RS12970

180. Lysophospholipase L2 (2-acylglycerophosphoethanolamine, n-C16:0), EC 3.1.1.5
   2-Acyl-sn-glycero-3-phosphoethanolamine (n-C16:0) + Water => sn-Glycero-3-phosphoethanolamine + proton + Hexadecanoate (n-C16:0)  (cytosol)
   Genes: L241_RS12970

181. Lysophospholipase L2 (2-acylglycerophosphoethanolamine, n-C16:1), EC 3.1.1.5
   2-Acyl-sn-glycero-3-phosphoethanolamine (n-C16:1) + Water => sn-Glycero-3-phosphoethanolamine + proton + Hexadecenoate (n-C16:1)  (cytosol)
   Genes: L241_RS12970

182. Lysophospholipase L2 (2-acylglycerophosphoethanolamine, n-C18:0), EC 3.1.1.5
   2-Acyl-sn-glycero-3-phosphoethanolamine (n-C18:0) + Water => sn-Glycero-3-phosphoethanolamine + proton + octadecanoate (n-C18:0)  (cytosol)
   Genes: L241_RS12970

183. Lysophospholipase L2 (2-acylglycerophosphoethanolamine, n-C18:1), EC 3.1.1.5
   2-Acyl-sn-glycero-3-phosphoethanolamine (n-C18:1) + Water => sn-Glycero-3-phosphoethanolamine + proton + octadecenoate (n-C18:1)  (cytosol)
   Genes: L241_RS12970

184. Lysophospholipase L2 (2-acylglycerophosphoglycerol, n-C12:0), EC 3.1.1.5
   2-Acyl-sn-glycero-3-phosphoglycerol (n-C12:0) + Water => laurate + Glycerophosphoglycerol + proton  (cytosol)
   Genes: L241_RS12970

185. Lysophospholipase L2 (2-acylglycerophosphoglycerol, n-C14:0), EC 3.1.1.5
   2-Acyl-sn-glycero-3-phosphoglycerol (n-C14:0) + Water => Glycerophosphoglycerol + proton + tetradecanoate (n-C14:0)  (cytosol)
   Genes: L241_RS12970

186. Lysophospholipase L2 (2-acylglycerophosphoglycerol, n-C14:1), EC 3.1.1.5
   2-Acyl-sn-glycero-3-phosphoglycerol (n-C14:1) + Water => Glycerophosphoglycerol + proton + tetradecenoate (n-C14:1)  (cytosol)
   Genes: L241_RS12970

187. Lysophospholipase L2 (2-acylglycerophosphoglycerol, n-C16:0), EC 3.1.1.5
   2-Acyl-sn-glycero-3-phosphoglycerol (n-C16:0) + Water => Glycerophosphoglycerol + proton + Hexadecanoate (n-C16:0)  (cytosol)
   Genes: L241_RS12970

188. Lysophospholipase L2 (2-acylglycerophosphoglycerol, n-C16:1), EC 3.1.1.5
   2-Acyl-sn-glycero-3-phosphoglycerol (n-C16:1) + Water => Glycerophosphoglycerol + proton + Hexadecenoate (n-C16:1)  (cytosol)
   Genes: L241_RS12970

189. Lysophospholipase L2 (2-acylglycerophosphoglycerol, n-C18:0), EC 3.1.1.5
   2-Acyl-sn-glycero-3-phosphoglycerol (n-C18:0) + Water => Glycerophosphoglycerol + proton + octadecanoate (n-C18:0)  (cytosol)
   Genes: L241_RS12970

190. Lysophospholipase L2 (2-acylglycerophosphoglycerol, n-C18:1), EC 3.1.1.5
   2-Acyl-sn-glycero-3-phosphoglycerol (n-C18:1) + Water => Glycerophosphoglycerol + proton + octadecenoate (n-C18:1)  (cytosol)
   Genes: L241_RS12970